Pathway: Fatty acid metabolism - Corynebacterium pseudotuberculosis FRC41
KEGG pathway cpu01212
Organism: Corynebacterium pseudotuberculosis FRC41 (Prokaryotes > Bacteria > Actinomycetota > Corynebacterium)
Genes are placed on KEGG's reference pathway by orthology. The organism may not use every step.
Class: Pathway map

## Fatty acid biosynthesis, elongation (module M00083, complete in this genome)
1) Acetyl-[acyl-carrier protein] + Malonyl-[acyl-carrier protein] => Acetoacetyl-[acp]. Acetyl-[acyl-carrier protein] + Malonyl-[acyl-carrier protein] <=> Acetoacetyl-[acp] + CO2 + Acyl-carrier protein (R04355, EC 2.3.1.-). Catalysed by fatty acid synthase, bacteria type: CPFRC_08285.
2) Acetoacetyl-[acp] => (3R)-3-Hydroxybutanoyl-[acyl-carrier protein]. (3R)-3-Hydroxybutanoyl-[acyl-carrier protein] + NADP+ <=> Acetoacetyl-[acp] + NADPH + H+ (R04533, EC 2.3.1.-). Catalysed by fatty acid synthase, bacteria type: CPFRC_08285.
3) (3R)-3-Hydroxybutanoyl-[acyl-carrier protein] => But-2-enoyl-[acyl-carrier protein]. (3R)-3-Hydroxybutanoyl-[acyl-carrier protein] <=> But-2-enoyl-[acyl-carrier protein] + H2O (R04428, EC 2.3.1.-). Catalysed by fatty acid synthase, bacteria type: CPFRC_08285.
4) But-2-enoyl-[acyl-carrier protein] => Butyryl-[acp]. Butyryl-[acp] + NAD+ <=> But-2-enoyl-[acyl-carrier protein] + NADH + H+ (R04429, EC 2.3.1.-). Catalysed by fatty acid synthase, bacteria type: CPFRC_08285.
5) Butyryl-[acp] + Malonyl-[acyl-carrier protein] => 3-Oxohexanoyl-[acp]. Butyryl-[acp] + Malonyl-[acyl-carrier protein] <=> 3-Oxohexanoyl-[acp] + CO2 + Acyl-carrier protein (R04952, EC 2.3.1.-). Catalysed by fatty acid synthase, bacteria type: CPFRC_08285.
6) 3-Oxohexanoyl-[acp] => (3R)-3-Hydroxyhexanoyl-[acyl-carrier protein]. (3R)-3-Hydroxyhexanoyl-[acyl-carrier protein] + NADP+ <=> 3-Oxohexanoyl-[acp] + NADPH + H+ (R04953, EC 2.3.1.-). Catalysed by fatty acid synthase, bacteria type: CPFRC_08285.
7) (3R)-3-Hydroxyhexanoyl-[acyl-carrier protein] => trans-Hex-2-enoyl-[acp]. (3R)-3-Hydroxyhexanoyl-[acyl-carrier protein] <=> trans-Hex-2-enoyl-[acp] + H2O (R04954, EC 2.3.1.-). Catalysed by fatty acid synthase, bacteria type: CPFRC_08285.
8) trans-Hex-2-enoyl-[acp] => Hexanoyl-[acp]. Hexanoyl-[acp] + NAD+ <=> trans-Hex-2-enoyl-[acp] + NADH + H+ (R04955, EC 2.3.1.-). Catalysed by fatty acid synthase, bacteria type: CPFRC_08285.
9) Hexanoyl-[acp] + Malonyl-[acyl-carrier protein] => 3-Oxooctanoyl-[acp]. Hexanoyl-[acp] + Malonyl-[acyl-carrier protein] <=> 3-Oxooctanoyl-[acp] + CO2 + Acyl-carrier protein (R04957, EC 2.3.1.-). Catalysed by fatty acid synthase, bacteria type: CPFRC_08285.
10) 3-Oxooctanoyl-[acp] => (3R)-3-Hydroxyoctanoyl-[acyl-carrier protein]. (3R)-3-Hydroxyoctanoyl-[acyl-carrier protein] + NADP+ <=> 3-Oxooctanoyl-[acp] + NADPH + H+ (R04536, EC 2.3.1.-). Catalysed by fatty acid synthase, bacteria type: CPFRC_08285.
11) (3R)-3-Hydroxyoctanoyl-[acyl-carrier protein] => trans-Oct-2-enoyl-[acp]. (3R)-3-Hydroxyoctanoyl-[acyl-carrier protein] <=> trans-Oct-2-enoyl-[acp] + H2O (R04537, EC 2.3.1.-). Catalysed by fatty acid synthase, bacteria type: CPFRC_08285.
12) trans-Oct-2-enoyl-[acp] => Octanoyl-[acp]. Octanoyl-[acp] + NAD+ <=> trans-Oct-2-enoyl-[acp] + NADH + H+ (R04958, EC 2.3.1.-). Catalysed by fatty acid synthase, bacteria type: CPFRC_08285.
13) Octanoyl-[acp] + Malonyl-[acyl-carrier protein] => 3-Oxodecanoyl-[acp]. Octanoyl-[acp] + Malonyl-[acyl-carrier protein] <=> 3-Oxodecanoyl-[acp] + CO2 + Acyl-carrier protein (R04960, EC 2.3.1.-). Catalysed by fatty acid synthase, bacteria type: CPFRC_08285.
14) 3-Oxodecanoyl-[acp] => (3R)-3-Hydroxydecanoyl-[acyl-carrier protein]. (3R)-3-Hydroxydecanoyl-[acyl-carrier protein] + NADP+ <=> 3-Oxodecanoyl-[acp] + NADPH (R04534, EC 2.3.1.-). Catalysed by fatty acid synthase, bacteria type: CPFRC_08285.
15) (3R)-3-Hydroxydecanoyl-[acyl-carrier protein] => trans-Dec-2-enoyl-[acp]. (3R)-3-Hydroxydecanoyl-[acyl-carrier protein] <=> trans-Dec-2-enoyl-[acp] + H2O (R04535, EC 2.3.1.-). Catalysed by fatty acid synthase, bacteria type: CPFRC_08285.
16) trans-Dec-2-enoyl-[acp] => Decanoyl-[acp]. Decanoyl-[acp] + NAD+ <=> trans-Dec-2-enoyl-[acp] + NADH + H+ (R04961, EC 2.3.1.-). Catalysed by fatty acid synthase, bacteria type: CPFRC_08285.
17) Decanoyl-[acp] + Malonyl-[acyl-carrier protein] => 3-Oxododecanoyl-[acp]. Decanoyl-[acp] + Malonyl-[acyl-carrier protein] <=> 3-Oxododecanoyl-[acp] + CO2 + Acyl-carrier protein (R04963, EC 2.3.1.-). Catalysed by fatty acid synthase, bacteria type: CPFRC_08285.
18) 3-Oxododecanoyl-[acp] => (3R)-3-Hydroxydodecanoyl-[acyl-carrier protein]. (3R)-3-Hydroxydodecanoyl-[acyl-carrier protein] + NADP+ <=> 3-Oxododecanoyl-[acp] + NADPH + H+ (R04964, EC 2.3.1.-). Catalysed by fatty acid synthase, bacteria type: CPFRC_08285.
19) (3R)-3-Hydroxydodecanoyl-[acyl-carrier protein] => trans-Dodec-2-enoyl-[acp]. (3R)-3-Hydroxydodecanoyl-[acyl-carrier protein] <=> trans-Dodec-2-enoyl-[acp] + H2O (R04965, EC 2.3.1.-). Catalysed by fatty acid synthase, bacteria type: CPFRC_08285.
20) trans-Dodec-2-enoyl-[acp] => Dodecanoyl-[acyl-carrier protein]. Dodecanoyl-[acyl-carrier protein] + NAD+ <=> trans-Dodec-2-enoyl-[acp] + NADH + H+ (R04724, EC 2.3.1.-). Catalysed by fatty acid synthase, bacteria type: CPFRC_08285.
21) Dodecanoyl-[acyl-carrier protein] + Malonyl-[acyl-carrier protein] => 3-Oxotetradecanoyl-[acp]. Dodecanoyl-[acyl-carrier protein] + Malonyl-[acyl-carrier protein] <=> 3-Oxotetradecanoyl-[acp] + CO2 + Acyl-carrier protein (R04726, EC 2.3.1.-). Catalysed by fatty acid synthase, bacteria type: CPFRC_08285.
22) 3-Oxotetradecanoyl-[acp] => (3R)-3-Hydroxytetradecanoyl-[acyl-carrier protein]. (3R)-3-Hydroxytetradecanoyl-[acyl-carrier protein] + NADP+ <=> 3-Oxotetradecanoyl-[acp] + NADPH + H+ (R04566, EC 2.3.1.-). Catalysed by fatty acid synthase, bacteria type: CPFRC_08285.
23) (3R)-3-Hydroxytetradecanoyl-[acyl-carrier protein] => trans-Tetradec-2-enoyl-[acp]. (3R)-3-Hydroxytetradecanoyl-[acyl-carrier protein] <=> trans-Tetradec-2-enoyl-[acp] + H2O (R04568, EC 2.3.1.-). Catalysed by fatty acid synthase, bacteria type: CPFRC_08285.
24) trans-Tetradec-2-enoyl-[acp] => Tetradecanoyl-[acp]. Tetradecanoyl-[acp] + NAD+ <=> trans-Tetradec-2-enoyl-[acp] + NADH + H+ (R04966, EC 2.3.1.-). Catalysed by fatty acid synthase, bacteria type: CPFRC_08285.
25) Tetradecanoyl-[acp] + Malonyl-[acyl-carrier protein] => 3-Oxohexadecanoyl-[acp]. Tetradecanoyl-[acp] + Malonyl-[acyl-carrier protein] <=> 3-Oxohexadecanoyl-[acp] + CO2 + Acyl-carrier protein (R04968, EC 2.3.1.-). Catalysed by fatty acid synthase, bacteria type: CPFRC_08285.
26) 3-Oxohexadecanoyl-[acp] => (3R)-3-Hydroxypalmitoyl-[acyl-carrier protein]. (3R)-3-Hydroxypalmitoyl-[acyl-carrier protein] + NADP+ <=> 3-Oxohexadecanoyl-[acp] + NADPH + H+ (R04543, EC 2.3.1.-). Catalysed by fatty acid synthase, bacteria type: CPFRC_08285.
27) (3R)-3-Hydroxypalmitoyl-[acyl-carrier protein] => trans-Hexadec-2-enoyl-[acp]. (3R)-3-Hydroxypalmitoyl-[acyl-carrier protein] <=> trans-Hexadec-2-enoyl-[acp] + H2O (R04544, EC 2.3.1.-). Catalysed by fatty acid synthase, bacteria type: CPFRC_08285.
28) trans-Hexadec-2-enoyl-[acp] => Hexadecanoyl-[acp]. Hexadecanoyl-[acp] + NAD+ <=> trans-Hexadec-2-enoyl-[acp] + NADH + H+ (R04969, EC 2.3.1.-). Catalysed by fatty acid synthase, bacteria type: CPFRC_08285.

## Fatty acid biosynthesis, initiation (module M00082, partly present)
1) Acetyl-CoA => Malonyl-CoA. ATP + Acetyl-CoA + HCO3- <=> ADP + Orthophosphate + Malonyl-CoA (R00742, EC 6.4.1.2). Catalysed by acetyl-CoA/propionyl-CoA/long-chain acyl-CoA carboxylase, biotin carboxylase, biotin carboxyl carrier protein: CPFRC_02420.
2) Malonyl-CoA => Malonyl-[acyl-carrier protein]. Malonyl-CoA + Acyl-carrier protein <=> CoA + Malonyl-[acyl-carrier protein] (R01626, EC 2.3.1.-). Catalysed by fatty acid synthase, bacteria type: CPFRC_08285.
3) From the substrate of step 1: Acetyl-CoA => Acetyl-[acyl-carrier protein]. Acetyl-CoA + Acyl-carrier protein <=> CoA + Acetyl-[acyl-carrier protein] (R01624, EC 2.3.1.-). Catalysed by fatty acid synthase, bacteria type: CPFRC_08285.
4) Acetyl-[acyl-carrier protein] + Malonyl-[acyl-carrier protein] => Acetoacetyl-[acp]. Reaction R04355 (CPFRC_08285), as in step 1 of module M00083.

## Further reactions
* Hexadecanoic acid => Palmitoyl-CoA. ATP + Hexadecanoic acid + CoA <=> AMP + Palmitoyl-CoA + Diphosphate (R01280, EC 6.2.1.3). Catalysed by long-chain-fatty-acid---CoA ligase: CPFRC_01315, CPFRC_07735.
* Hexadecanoyl-[acp] => 3-Oxostearoyl-[acp]. Hexadecanoyl-[acp] + Malonyl-[acyl-carrier protein] <=> 3-Oxostearoyl-[acp] + Acyl-carrier protein + CO2 (R07762, EC 2.3.1.-). Catalysed by fatty acid synthase, bacteria type: CPFRC_08285.
* 3-Oxostearoyl-[acp] => (3R)-3-Hydroxyoctadecanoyl-[acyl-carrier protein]. 3-Oxostearoyl-[acp] + NADPH + H+ <=> (3R)-3-Hydroxyoctadecanoyl-[acyl-carrier protein] + NADP+ (R07763, EC 2.3.1.-). Catalysed by fatty acid synthase, bacteria type: CPFRC_08285.
* (3R)-3-Hydroxyoctadecanoyl-[acyl-carrier protein] => (2E)-Octadecenoyl-[acp]. (3R)-3-Hydroxyoctadecanoyl-[acyl-carrier protein] <=> (2E)-Octadecenoyl-[acp] + H2O (R07764, EC 2.3.1.-). Catalysed by fatty acid synthase, bacteria type: CPFRC_08285.
* (2E)-Octadecenoyl-[acp] => Octadecanoyl-[acyl-carrier protein]. (2E)-Octadecenoyl-[acp] + NADH + H+ <=> Octadecanoyl-[acyl-carrier protein] + NAD+ (R07765, EC 2.3.1.-). Catalysed by fatty acid synthase, bacteria type: CPFRC_08285.
* Hexadecanoyl-[acp] => Palmitoyl-CoA. Hexadecanoyl-[acp] + CoA <=> Palmitoyl-CoA + Acyl-carrier protein (R10700, EC 2.3.1.-). Catalysed by fatty acid synthase, bacteria type: CPFRC_08285.
* Links Stearoyl-CoA and Oleoyl-CoA. Stearoyl-CoA + NADPH + H+ + Oxygen <=> Oleoyl-CoA + NADP+ + 2 H2O (R12048, EC 1.14.19.-). Catalysed by NADPH-dependent stearoyl-CoA 9-desaturase: CPFRC_02645; stearoyl-CoA 9-desaturase NADPH oxidoreductase: CPFRC_02640.

## Modules complete in this genome
* beta-Oxidation, acyl-CoA synthesis (M00086)
* Fatty acid biosynthesis, elongation (M00083)
